iCN718 strain model 470.1295: Biotin metabolism
Organism: Acinetobacter baumannii strain 470.1295
6 reactions and 5 genes.

1. 8-amino-7-oxononanoate synthase, EC 2.3.1.47
   L-Alanine + H+ + Pimeloyl-CoA <=> 8-Amino-7-oxononanoate + CO2 + CoA  (cytosol)
   Genes: ABAYE3003

2. Adenosylmethionine-8-amino-7-oxononanoate transaminase, EC 2.6.1.62
   8-Amino-7-oxononanoate + S-Adenosyl-L-methionine <=> S-Adenosyl-4-methylthio-2-oxobutanoate + 7,8-Diaminononanoate  (cytosol)
   Genes: ABAYE3004

3. Dethiobiotin synthase, EC 6.3.3.3
   ATP C10H12N5O13P3 + CO2 + 7,8-Diaminononanoate => ADP C10H12N5O10P2 + Dethiobiotin + 3 H+ + Phosphate  (cytosol)
   Genes: ABAYE3001

4. Biotin synthase, EC 2.8.1.6
   Dethiobiotin + 2 Sulfur => Biotin + Hydrogen sulfide  (cytosol)
   Genes: ABAYE2129

5. Biotin acetyl CoA carboxylase ligase, EC 6.2.1.11, 6.3.4.10, 6.3.4.11
   ATP C10H12N5O13P3 + Biotin + H+ => Biotinyl 5 AMP C20H27N7O9PS + Diphosphate  (cytosol)
   Genes: ABAYE3015

6. BACCL2
   Apo carboxylase + Biotinyl 5 AMP C20H27N7O9PS + Holo carboxylase => AMP C10H12N5O7P  (cytosol)
   Genes: ABAYE3015